Pathway: Glutathione metabolism - Streptococcus pyogenes MGAS15252 (serotype M59)
KEGG pathway stg00480
Organism: Streptococcus pyogenes MGAS15252 (serotype M59) (Prokaryotes > Bacteria > Bacilli > Streptococcus)
The steps and any description are KEGG's general ones. This genome's genes are matched to them by orthology.
Class: Metabolism > Metabolism of other amino acids

[Reactions]
  NADPH + Glutathione disulfide => NADP+ + Glutathione. 2 Glutathione + NADP+ <=> Glutathione disulfide + NADPH + H+ (R00115, EC 1.8.1.7). Catalysed by glutathione reductase (NADPH): gor (MGAS15252_0655).
  Glutathione => Glutathione disulfide. Hydrogen peroxide + 2 Glutathione <=> Glutathione disulfide + 2 H2O (R00274, EC 1.11.1.9). Catalysed by glutathione peroxidase: MGAS15252_0529.
  Cys-Gly => Glycine + L-Cysteine. Cys-Gly + H2O <=> L-Cysteine + Glycine (R00899, EC 3.4.11.2). Catalysed by aminopeptidase N: pepN (MGAS15252_0946).
  RX + Glutathione => R-S-Glutathione. RX + Glutathione <=> Halide + R-S-Glutathione (R03522, EC 2.5.1.18). Catalysed by glutathione S-transferase: MGAS15252_0748.
  R-S-Cysteinylglycine => S-Substituted L-cysteine + Glycine. R-S-Cysteinylglycine + H2O <=> S-Substituted L-cysteine + Glycine (R04951, EC 3.4.11.2). Catalysed by aminopeptidase N: pepN.
